Organism: Kluyvera ascorbata
Category: Metabolite Pathway / Metabolic
Propagated by homology from SMP0653513

## Description
The metabolism of 1-Acyl-sn-glycero-3-phosphoethanolamine compounds represents a tightly coordinated sequence of biosynthetic and degradative processes that connect lipid metabolism with central carbon pathways such as glycolysis. The pathway typically begins with the formation of glycerol 3-phosphate, generated through the NADPH-dependent reduction of dihydroxyacetone phosphate (DHAP) by glycerol-3-phosphate dehydrogenase, linking the lipid pathway to glycolytic intermediates. This glycerol 3-phosphate then serves as a foundational scaffold for phospholipid biosynthesis. In the first acylation step, glycerol-3-phosphate acyltransferase transfers an acyl group from a corresponding acyl-CoA (such as lauroyl-, myristoyl-, or palmitoyl-CoA) to the sn-1 position, producing a lysophosphatidic acid (LysoPA) species. A second acyl chain, typically unsaturated, is added at the sn-2 position by 1-acylglycerol-3-phosphate O-acyltransferase, forming a fully acylated phosphatidic acid (PA). This PA is then activated by CDP-diglyceride synthetase using cytidine triphosphate (CTP) to yield CDP-diacylglycerol (CDP-DG), a key intermediate in the biosynthesis of phospholipids. Through the action of phosphatidylserine synthase, L-serine is incorporated to form phosphatidylserine (PS), which is subsequently decarboxylated by phosphatidylserine decarboxylase to produce phosphatidylethanolamine (PE). This PE can then undergo N-acylation of its ethanolamine headgroup, catalyzed by phospholipase A1, which transfers an additional acyl group (often saturated) from an acyl-CoA to form 1-Acyl-sn-glycero-3-phosphoethanolamine (N-acyl-PE). At this point, the N-acyl-PE molecule may function as a membrane-associated signaling or structural lipid. However, it can also be routed back into central metabolism. Glycerophosphoryl diester phosphodiesterase hydrolyzes the compound to yield 1-acyl-sn-glycerol 3-phosphate, ethanolamine, and a proton. The liberated ethanolamine is further catabolized by ethanolamine ammonia-lyase, which converts it into acetaldehyde and ammonia. Acetaldehyde is then oxidized by acetaldehyde dehydrogenase in the presence of NAD⁺ and Coenzyme A to form acetyl-CoA, a core metabolic intermediate that feeds directly into the TCA cycle or glycolysis via the acetyl-CoA.

Pathway: 2-Acyl-sn-glycero-3-phosphoethanolamine (N-C12:0) metabolism (SMP0698155)